Pentose phosphate pathway in Gardnerella vaginalis
Subsystem of 2702.478 (emmamglass/bacterialvaginosis_interactions), a genome-scale metabolic model of Gardnerella vaginalis. It holds 16 reactions and 23 genes.
The model file names no subsystems; reactions are grouped by the subsystem or pathway that their identifiers have in BiGG, VMH, KEGG or MetaCyc, so a group may be only a fragment of its pathway.
Identifiers like gvh:HMPREF9231_1168 are KEGG genes, often of other species, which seem to stand in for this genome's matching genes.

reaction | equation | compartment | EC | gene rule | PMID
Phosphoglucomutase | Ribose 1-phosphate <-> alpha-D-Ribose 5-phosphate | cytosol | 5.4.2.2, 5.4.2.7 | gvh:HMPREF9231_1168 or jaz:YQ44_22100 or stur:STURON_00823 | -
Transketolase | D-Xylulose5-phosphate + alpha-D-Ribose 5-phosphate <-> Glyceraldehyde3-phosphate + Sedoheptulose7-phosphate | cytosol | 2.2.1.1 | apv:Apar_0129 or gvh:HMPREF9231_0780 | -
Transaldolase | Glyceraldehyde3-phosphate + Sedoheptulose7-phosphate <-> D-fructose-6-phosphate + D-Erythrose4-phosphate | cytosol | 2.2.1.2 | gvg:HMPREF0421_20790 | -
D-Fructose 6-phosphate:D-glyceraldehyde-3-phosphate glycolaldehyde transferase | D-Xylulose5-phosphate + D-Erythrose4-phosphate <-> Glyceraldehyde3-phosphate + 6-O-phosphonato-beta-D-fructofuranose | cytosol | 2.2.1.1 | apv:Apar_0129 or gvh:HMPREF9231_0780 | -
2-Deoxy-D-Ribose-5-Phosphate Acetaldehyde-Lyase (D-Glyceraldehyde-3-Phosphate-Forming) | deoxyribose-5-phosphate <-> Acetaldehyde + Glyceraldehyde3-phosphate | cytosol | 4.1.2.4 | gvh:HMPREF9231_0152 | -
2-Deoxy-D-ribose 1-phosphate 1,5-phosphomutase | deoxyribose-1-phosphate <-> deoxyribose-5-phosphate | cytosol | 5.4.2.7 | jaz:YQ44_22100 | -
Deoxyribokinase | ADP + H+ + deoxyribose-5-phosphate <-> Thyminose + ATP | cytosol | 2.7.1.15 | gvh:HMPREF9231_0149 or mbj:KQ51_01759 or gvg:HMPREF0421_21161 or gvg:HMPREF0421_20202 or phau:PH4a_17015 | -
Ribokinase | ATP + D-Ribose <-> ribose-5-phosphate + ADP + H+ | cytosol | 2.7.1.15 | gvh:HMPREF9231_0149 or mbj:KQ51_01759 or gvg:HMPREF0421_21161 or gvg:HMPREF0421_20202 or phau:PH4a_17015 | -
5-phosphoribose pyrophosphorylase | ATP + ribose-5-phosphate <-> AMP + H+ + PRPP | cytosol | 2.7.6.1 | gvh:HMPREF9231_0708 or gvg:HMPREF0421_21160 | -
5-phosphoribose isomerase | ribose-5-phosphate <-> D-Ribulose5-phosphate | cytosol | 5.3.1.6 | gvh:HMPREF9231_1170 | -
Erythrose-4-Phosphate Epimerase | D-Ribulose5-phosphate <-> D-Xylulose5-phosphate | cytosol | 5.1.3.1 | gvh:HMPREF9231_0758 | -
D-Xylulose 5-Phosphate D-Glyceraldehyde-3-Phosphate-Lyase (Adding Phosphate; Acetyl-Phosphate-Forming) | Phosphate + D-Xylulose5-phosphate -> H2O + Glyceraldehyde3-phosphate + Acetylphosphate | cytosol | 4.1.2.22, 4.1.2.9 | gvg:HMPREF0421_20576 | -
Phosphogluconate Dehydrogenase (Decarboxylating) | NADP + 6-Phospho-D-gluconate <-> NADPH + CO2 + D-Ribulose5-phosphate | cytosol | 1.1.1.351, 1.1.1.44 | gvh:HMPREF9231_0192 or snu:SPNA45_01674 or gvg:HMPREF0421_20299 | -
Gluconokinase | GLCN + ATP <-> ADP + H+ + 6-Phospho-D-gluconate | cytosol | 2.7.1.12 | gvg:HMPREF0421_20297 | -
6-Phosphogluconolactonase | 6-phospho-D-glucono-1-5-lactone + H2O <-> 6-Phospho-D-gluconate + H+ | cytosol | 3.1.1.31 | gvg:HMPREF0421_21328 | -
6-phosphoglucose dehydrogenase | NADP + beta-D-Glucose 6-phosphate <-> NADPH + H+ + 6-phospho-D-glucono-1-5-lactone | cytosol | 1.1.1.49 | gvg:HMPREF0421_21326 | -